A KEGG organism pathway
Organism: Candidatus Endolissoclinum faulkneri L5 (Prokaryotes > Bacteria > Alphaproteobacteria > Endolissoclinum)
Genes are placed on KEGG's reference pathway by orthology. The organism may not use every step.

## Genes
* P856_284: 5-formyltetrahydrofolate cyclo-ligase [K01934; EC 6.3.3.2]
* folA (P856_432): dihydrofolate reductase [K00287; EC 1.5.1.3]
* glyA (P856_479): serine hydroxymethyltransferase [K00600; EC 2.1.2.1]
* metH (P856_183): methionine synthase [K00548; EC 2.1.1.13]

Name of this pathway: Folate transport and metabolism - Candidatus Endolissoclinum faulkneri L5
KEGG pathway efk04981
Class: Organismal Systems > Digestive system
